Thiamine metabolism in Salmonella dublin (strain CT_02021853)
Subsystem of Path2Models BMID000000140723, a genome-scale metabolic model of Salmonella dublin (strain CT_02021853). It holds 14 reactions and 16 genes.
The model assigns no subsystems; reactions are grouped by the KEGG pathway of their KEGG reaction, so a group may be only a fragment of its pathway. Arrows are two-way because the pipeline did not curate directions.

1. L-cysteine:[ThiI] sulfurtransferase (MNXR48815_i), EC 2.8.1.7
   L-cysteine zwitterion + [Enzyme]-cysteine ⇌ L-alanine zwitterion + [Enzyme]-S-sulfanylcysteine  (intracellular)
   Genes: SeD_A1969 or SeD_A2917
   KEGG R07460

2. R07461 (MNXR17315_i)
   [Enzyme]-S-sulfanylcysteine + C15813 ⇌ C15814  (intracellular)
   Genes: SeD_A0466
   KEGG R07461

3. ATP:4-methyl-5-(2-hydroxyethyl)-thiazole 2-phosphotransferase (MNXR2946_i), EC 2.7.1.50
   H(+) + ADP + 4-methyl-5-(2-phosphonatooxyethyl)thiazole(2-) ⇌ ATP + 5-(2-hydroxyethyl)-4-methylthiazole  (intracellular)
   Genes: SeD_A2491 or MetaCyc_GH9O_874_MONOMER
   KEGG R04448

4. ATP:4-amino-2-methyl-5-phosphomethylpyrimidine phosphotransferase (MNXR55840_i), EC 2.7.4.7
   2-Methyl-4-amino-5-hydroxymethylpyrimidine diphosphate + ADP ⇌ ATP + 4-amino-2-methyl-5-phosphonatomethylpyrimidine(2-)  (intracellular)
   Genes: SeD_A2490 or MetaCyc_GH9O_875_MONOMER
   KEGG R04509

5. ATP:4-amino-5-hydroxymethyl-2-methylpyrimidine 5-phosphotransferase (MNXR2985_i), EC 2.7.1.49
   H(+) + ADP + 4-amino-2-methyl-5-phosphonatomethylpyrimidine(2-) ⇌ ATP + 4-amino-5-hydroxymethyl-2-methylpyrimidine  (intracellular)
   Genes: SeD_A2490 or MetaCyc_GH9O_875_MONOMER
   KEGG R03471

6. R03472 (MNXR15334_i)
   4-amino-5-hydroxymethyl-2-methylpyrimidine ⇌ 5-amino-1-(5-phosphonato-D-ribosyl)imidazol-3-ium  (intracellular)
   Genes: SeD_A4570
   KEGG R03472

7. 2-methyl-4-amino-5-hydroxymethylpyrimidine-diphosphate:4-methyl-5-(2-phosphoethyl)-thiazole 2-methyl-4-aminopyridine-5-methenyltransferase (MNXR55960_i), EC 2.5.1.3
   H(+) + 2-Methyl-4-amino-5-hydroxymethylpyrimidine diphosphate + 4-methyl-5-(2-phosphonatooxyethyl)thiazole(2-) ⇌ diphosphate(3-) + thiamine(1+) monophosphate(2-)  (intracellular)
   Genes: SeD_A4569 or MetaCyc_GH9O_5142_MONOMER
   KEGG R03223

8. ATP:[ThiS] adenylyltransferase (MNXR17314_i), EC 2.7.7.73
   diphosphate(3-) + C15813 ⇌ C15810 + ATP  (intracellular)
   Genes: SeD_A4568
   KEGG R07459

9. ATP:thiamin-phosphate phosphotransferase (MNXR55959_i), EC 2.7.4.16
   ATP + thiamine(1+) monophosphate(2-) ⇌ ADP + Thiamine diphosphate  (intracellular)
   Genes: SeD_A0460 or MetaCyc_GH9O_3157_MONOMER
   KEGG R00617

10. Thiamin diphosphate phosphohydrolase (MNXR55934_i), EC 3.6.1.15
   H2O + Thiamine diphosphate ⇌ H(+) + thiamine(1+) monophosphate(2-) + phosphate  (intracellular)
   Genes: SeD_A0460
   KEGG R00615

11. ATP:thiamine phosphotransferase (MNXR59332_i), EC 2.7.1.89
   H(+) + thiamine(1+) monophosphate(2-) + ADP ⇌ ATP + Thiamine  (intracellular)
   Genes: SeD_A2161
   KEGG R02134

12. thiamin monophosphate phosphohydrolase (MNXR59333_i), EC 3.1.3.-
   H2O + thiamine(1+) monophosphate(2-) ⇌ phosphate + Thiamine  (intracellular)
   Genes: SeD_A2161
   KEGG R02135

13. 1-Deoxy-D-xylulose-5-phosphate pyruvate-lyase (carboxylating) (MNXR1819_i), EC 2.2.1.7
   H(+) + pyruvate + D-glyceraldehyde 3-phosphate ⇌ CO(2) + 1-deoxy-D-xylulose 5-phosphate(2-)  (intracellular)
   Genes: SeD_A0463 or MetaCyc_GH9O_3154_MONOMER
   KEGG R05636

14. 2-(2-carboxy-4-methylthiazol-5-yl)ethyl phosphate isomerase (MNXR19154_i), EC 5.3.99.10
   2-(2-carboxy-4-methylthiazol-5-yl)ethyl phosphate ⇌ (R,Z)- 2-(2-carboxy-4-methylthiazol-5(2H)-ylidene)ethyl phosphate  (intracellular)
   KEGG R09977